One subsystem of iNcer (maureencarey/paradigm), a genome-scale metabolic model of an organism or community that the file does not name: 5 reactions.
The model file names no subsystems; reactions are grouped by the subsystem or pathway that their identifiers have in BiGG, VMH, KEGG or MetaCyc, so a group may be only a fragment of its pathway.

1. Alanyl aminopeptidase (cys-gly), EC 3.4.11.1, 3.4.11.2, 3.4.13.18, 3.4.11.23, 3.4.13.-
   Cys Gly + H2O => L-Cysteine + Glycine  (cytoplasm)

2. Sulfate adenyltransferase, EC 2.7.7.4
   ATP + GTP + H2O + Sulfate => Adenosine 5'-phosphosulfate + GDP + Phosphate + Diphosphate  (cytoplasm)

3. Adenylyl-sulfate kinase, EC 2.7.1.25
   Adenosine 5'-phosphosulfate + ATP => ADP + H+ + 3'-Phosphoadenylyl sulfate  (cytoplasm)

4. Phosphoadenylyl-sulfate reductase (glutaredoxin), EC 1.8.4.8
   Glutaredoxin (reduced) + 3'-Phosphoadenylyl sulfate => Glutaredoxin (oxidized) + 2 H+ + Adenosine 3',5'-bisphosphate + Sulfite  (cytoplasm)

5. Sulfite reductase (NADPH2), EC 1.8.1.2
   5 H+ + 3 NADPH + Sulfite => 3 H2O + Hydrogen sulfide + 3 NADP+  (cytoplasm)

Subsystem: Cysteine Metabolism